Chloroalkane and chloroalkene degradation - Escherichia coli O104:H4 2009EL-2050 (EAEC)
KEGG pathway esm00625
Organism: Escherichia coli O104:H4 2009EL-2050 (EAEC) (Prokaryotes > Bacteria > Enterobacteria > Escherichia)
Projected from a reference pathway through KEGG orthologs, so not all of it need apply to this organism.
Class: Metabolism > Xenobiotics biodegradation and metabolism

Reactions
- trans-3-Chloro-2-propene-1-ol => trans-3-Chloroallyl aldehyde. trans-3-Chloro-2-propene-1-ol + NAD+ <=> trans-3-Chloroallyl aldehyde + NADH + H+ (R05233, EC 1.1.1.1). Catalysed by S-(hydroxymethyl)glutathione dehydrogenase / alcohol dehydrogenase: O3M_19680; acetaldehyde dehydrogenase / alcohol dehydrogenase: O3M_14420; alcohol dehydrogenase, propanol-preferring: O3M_13070; alcohol dehydrogenase: O3M_00930.
- cis-3-Chloro-2-propene-1-ol => cis-3-Chloroallyl aldehyde. cis-3-Chloro-2-propene-1-ol + NAD+ <=> cis-3-Chloroallyl aldehyde + NADH + H+ (R05234, EC 1.1.1.1). Catalysed by S-(hydroxymethyl)glutathione dehydrogenase / alcohol dehydrogenase: O3M_19680; acetaldehyde dehydrogenase / alcohol dehydrogenase: O3M_14420; alcohol dehydrogenase, propanol-preferring: O3M_13070; alcohol dehydrogenase: O3M_00930.
